AGORA 1.03 Mitsuokella jalaludinii DSM 13811: Vitamin B6 metabolism
Organism: Mitsuokella jalaludinii DSM 13811
10 reactions and 9 genes.

- D-Erythrose 4-phosphate + H2O + NAD+ <=> 4-Phospho-D-erythronate + 2 H+ + NADH in the cytosol. Erythrose 4-phosphate dehydrogenase (EC 1.2.1.72), encoded by g.241944.CDS.303.
- Glyceraldehyde 3-phosphate + L-glutamine + D-ribulose 5-phosphate(2-) => L-glutamate(1-) + 3 H2O + H+ + phosphate + Pyridoxal 5-phosphate in the cytosol. Pyridoxine biosynthesis glutamine amidotransferase, encoded by g.241944.CDS.1780 or g.241944.CDS.1670.
- L-glutamate(1-) + 2-Oxo-3-hydroxy-4-phosphobutanoate <=> 2-Oxoglutarate + O-Phospho-4-hydroxy-L-threonine in the cytosol. O-Phospho-4-hydroxy-L-threonine:2-oxoglutarate aminotransferase (EC 2.6.1.52), encoded by g.241944.CDS.118.
- H2O + O-Phospho-4-hydroxy-L-threonine => 4-Hydroxy-L-threonine + phosphate in the cytosol. 4-Hydroxy-L-threonine synthase (EC 4.2.3, 4.2.3.1), encoded by g.241944.CDS.981 or g.241944.CDS.1148.
- ATP + Pyridoxamine => ADP + H+ + Pyridoxamine 5-phosphate in the cytosol. Pyridoxamine Kinase (EC 2.7.1.35), encoded by g.241944.CDS.922 or g.241944.CDS.823.
- H2O + O2 + Pyridoxamine 5-phosphate => Hydrogen peroxide + Ammonium + Pyridoxal 5-phosphate in the cytosol. Pyridoxamine 5-Phosphate Oxidase, encoded by g.241944.CDS.2136.
- ATP + Pyridoxal => ADP + H+ + Pyridoxal 5-phosphate in the cytosol. Pyridoxal Kinase (EC 2.7.1.35), encoded by g.241944.CDS.922 or g.241944.CDS.823.
- ATP + Pyridoxine => ADP + H+ + Pyridoxine 5-phosphate in the cytosol. Pyridoxine Kinase (EC 2.7.1.35), encoded by g.241944.CDS.922 or g.241944.CDS.823.
- O2 + Pyridoxine 5-phosphate => Hydrogen peroxide + Pyridoxal 5-phosphate in the cytosol. Pyridoxine 5-Phosphate Oxidase, encoded by g.241944.CDS.2136.
- NAD+ + Pyridoxine 5-phosphate => H+ + NADH + Pyridoxal 5-phosphate in the cytosol. pyridoxine 5-phosphate oxidase (anaerboic, no gene assigned.

Genes: g.241944.CDS.981, g.241944.CDS.1148, g.241944.CDS.303, g.241944.CDS.118, g.241944.CDS.2136, g.241944.CDS.1780, g.241944.CDS.1670, g.241944.CDS.922, g.241944.CDS.823